Cardiolipin Biosynthesis CL(15:0/i-16:0/i-19:0/21:0) (SMP0223124)

Organism: Homo sapiens
Category: Metabolite Pathway / Metabolic

Description
Cardiolipin (CL) is an important component of the inner mitochondrial membrane where it constitutes about 20% of the total lipid composition. It is essential for the optimal function of numerous enzymes that are involved in mitochondrial energy metabolism (Wikipedia). Cardiolipin biosynthesis occurs mainly in the mitochondria, but there also exists an alternative synthesis route for CDP-diacylglycerol that takes place in the endoplasmic reticulum. This second route may supplement this pathway. All membrane-localized enzymes are coloured dark green in the image. First, dihydroxyacetone phosphate (or glycerone phosphate) from glycolysis is used by the cytosolic enzyme glycerol-3-phosphate dehydrogenase [NAD(+)] to synthesize sn-glycerol 3-phosphate. Second, the mitochondrial outer membrane enzyme glycerol-3-phosphate acyltransferase esterifies an acyl-group to the sn-1 position of sn-glycerol 3-phosphate to form 1-acyl-sn-glycerol 3-phosphate (lysophosphatidic acid or LPA). Third, the enzyme 1-acyl-sn-glycerol-3-phosphate acyltransferase converts LPA into phosphatidic acid (PA or 1,2-diacyl-sn-glycerol 3-phosphate) by esterifying an acyl-group to the sn-2 position of the glycerol backbone. PA is then transferred to the inner mitochondrial membrane to continue cardiolipin synthesis. Fourth, magnesium-dependent phosphatidate cytidylyltransferase catalyzes the conversion of PA into CDP-diacylglycerol. Fifth, CDP-diacylglycerol--glycerol-3-phosphate 3-phosphatidyltransferase synthesizes phosphatidylglycerophosphate (PGP). Sixth, phosphatidylglycerophosphatase and protein-tyrosine phosphatase dephosphorylates PGP to form phosphatidylglycerol (PG). Last, cardiolipin synthase catalyzes the synthesis of cardiolipin by transferring a phosphatidyl group from a second CDP-diacylglycerol to PG. It requires a divalent metal cation cofactor.

Proteins
Glycerol-3-phosphate dehydrogenase [NAD(+)], cytoplasmic (GPD1, P21695); 1-Acyl-sn-glycerol-3-phosphate acyltransferase epsilon (AGPAT5, Q9NUQ2); Phosphatidate cytidylyltransferase 2 (CDS2, O95674); CDP-diacylglycerol--glycerol-3-phosphate 3-phosphatidyltransferase, mitochondrial (PGS1, Q32NB8); Phosphatidylglycerophosphatase and protein-tyrosine phosphatase 1 (PTPMT1, Q8WUK0); Cardiolipin synthase (CRLS1, Q9UJA2); Glycerol-3-phosphate acyltransferase

Genes in the diagram
GPAM

Metabolites
CDP-DG(15:0/15:0); Coenzyme A; Cytidine monophosphate; Cytidine triphosphate; Dihydroxyacetone phosphate; Glycerol 3-phosphate; Hydrogen Ion; LysoPA(15:0/0:0); NAD; NADH; Oleoyl-CoA; PA(15:0/15:0); PG(16:0/16:0); PGP(15:0/15:0); Phosphate; Pyrophosphate; Tetradecanoyl-CoA ; Water

Reactions among these elements
1. Dihydroxyacetone phosphate + NADH => Glycerol 3-phosphate + NAD; enzyme: Glycerol-3-phosphate dehydrogenase [NAD(+)], cytoplasmic (GPD1)
2. CDP-DG(15:0/15:0) + Glycerol 3-phosphate => PGP(15:0/15:0) + Cytidine monophosphate; enzyme: CDP-diacylglycerol--glycerol-3-phosphate 3-phosphatidyltransferase, mitochondrial

References
PMID 16678169, PMID 21173190, PMID 22409430, PMID 16460752, PMID 24549054, PMID 7772607, PMID 14702039, PMID 17974005